AGORA2 Klebsiella pneumoniae subsp pneumoniae KPNIH16: Tyrosine metabolism
Organism: Klebsiella pneumoniae subsp pneumoniae KPNIH16
21 reactions and 55 genes.
Reactions are grouped by the subsystem they have in other AGORA2 strains.

- 3,4-Dihydroxymandelaldehyde + H+ + NADH ⇌ 3,4-Dihydroxyphenylethyleneglycol + NAD+ in the cytoplasm. 3, 4-Dihydroxyphenylethyleneglycol:NAD+ Oxidoreductase (EC 1.1.1.1), encoded by KPNIH16_RS15070 or WP_002904422.1 or WP_004151164.1 or WP_004151427.1 or KPNIH16_RS07050 or KPNIH16_RS0128630 or WP_002901258.1 or WP_004151585.1 or KPNIH16_RS04060 or KPNIH16_RS12565 or KPNIH16_RS13990 or KPNIH16_RS17045 or WP_002886990.1 or WP_002901714.1.
- 3-Hydroxyphenylacetate + H+ + NADH + O2 → (3,4-dihydroxyphenyl)acetate + H2O + NAD+ in the cytoplasm. 3-Hydroxyphenylacetate,NADH:oxygen oxidoreductase (3-hydroxylating) (EC 1.14.13.3), encoded by KPNIH16_RS20110 or WP_002887467.1.
- (3,4-dihydroxyphenyl)acetate + O2 → 5-Carboxymethyl-2-hydroxymuconate semialdehyde + H+ in the cytoplasm. 3,4-dihydroxyphenylacetate 2,3-dioxygenase (EC 1.13.11.15), encoded by WP_002887492.1 or KPNIH16_RS20140 or KPNIH16_RS20140 or WP_002887492.1.
- 5-Carboxymethyl-2-hydroxymuconate semialdehyde + H2O + NAD+ → 5-Carboxymethyl-2-hydroxymuconate + 2 H+ + NADH in the cytoplasm. 4 carboxy 2 hydroxymuconate 6 semialdehyde dehydrogenase (EC 1.1.1.312), encoded by WP_002887494.1 or KPNIH16_RS20145.
- 5-Carboxymethyl-2-hydroxymuconate ⇌ 5-Carboxy-2-oxohept-3-enedioate in the cytoplasm. 5 carboxymethyl 2 hydroxymuconate delta isomerase (EC 5.3.3.10), encoded by KPNIH16_RS20135.
- 5-Carboxy-2-oxohept-3-enedioate + H+ → 2-Hydroxyhepta-2-4-dienedioate + CO2 in the cytoplasm. 5 carboxy 2 oxohept 3 enedioate decarboxylation (EC 4.1.1.68), encoded by KPNIH16_RS20155 or KPNIH16_RS20150.
- 2-Hydroxyhepta-2-4-dienedioate ⇌ 2-Oxohept-3-ene-1,7-dioate in the cytoplasm. 2-hydroxyhepta-2,4-diene-1,7-dioate isomerase (EC 4.1.1.68), encoded by WP_002887500.1 or KPNIH16_RS20155 or WP_002887498.1 or KPNIH16_RS20150.
- 2-Oxohept-3-ene-1,7-dioate + H2O → 2,4-Dihydroxyhept-2-enedioate in the cytoplasm. 2-oxo-hept-3-ene-1,7-dioate hydratase (EC 4.2.1.-), encoded by WP_002887487.1 or KPNIH16_RS20130.
- 2,4-Dihydroxyhept-2-enedioate → Pyruvate + Succinic semialdehyde in the cytoplasm. 2,4-dihydroxyhept-2-ene-1,7-dioic acid aldolase (EC 4.1.2.52), encoded by KPNIH16_RS20125.
- L-dopachromate ⇌ 5,6-dihydroxyindole-2-carboxylate in the cytoplasm. Dopachrome Tautomerase (EC 5.3.3.12), encoded by KPNIH16_RS06930.
- L-Arogenate + NAD+ ⇌ CO2 + NADH + L-tyrosine in the cytoplasm. Arogenate dehydrogenase (NAD+) (EC 1.3.1.43), encoded by 1128950.3.4543_10_23.peg.
- S-Adenosyl-L-methionine + NADPH + L-tyrosine ⇌ 5-Deoxyadenosine + H+ + Iminoglycine + L-methionine + NADP+ + p-Cresol in the cytoplasm. 2-iminoacetate synthase, encoded by 1128950.3.4908.peg.
- 2-Oxoglutarate + L-tyrosine ⇌ 3-(4-hydroxyphenyl)pyruvate + L-glutamate in the cytoplasm. Tyrosine Transaminase (EC 2.6.1.1, 2.6.1.5, 2.6.1.57, 2.6.1.9), encoded by 1128950.3.1755_21.peg or 1128950.3.2471_16.peg or 1128950.3.2475_21.peg or 1128950.3.2849_21.peg or 1128950.3.3016_21.peg or 1128950.3.3453_16.peg or 1128950.3.5289_20.peg or 1128950.3.5318_21.peg or 1128950.3.5319_21.peg or 1128950.3.623_21.peg or 1128950.3.785_21.peg or 1128950.3.803_21.peg.
- 2 3-(4-hydroxyphenyl)pyruvate + O2 → 2 4-hydroxyphenylacetate + 2 CO2 in the cytoplasm. 4-Hydroxyphenylpyruvate:oxygen oxidoreductase (decarboxylating), encoded by WP_002896406.1.
- 4-hydroxyphenylacetate + H+ + NADH + O2 → (3,4-dihydroxyphenyl)acetate + H2O + NAD+ in the cytoplasm. 4-hydroxyphenylacetate,nadh[c]:oxygen oxidoreductase (3-hydroxylating) (EC 1.14.13.3), encoded by WP_002887467.1 or KPNIH16_RS20110.
- Maleylpyruvate ⇌ 3-Fumarylpyruvate in the cytoplasm. 3-Maleylpyruvate cis-trans-isomerase, encoded by WP_002920140.1 or WP_002891856.1.
- NAD+ + Prephenate → 3-(4-hydroxyphenyl)pyruvate + CO2 + NADH in the cytoplasm. prephenate dehydrogenase (EC 1.3.1.12), encoded by 1128950.3.4543_10_23.peg.
- NADP+ + Prephenate → 3-(4-hydroxyphenyl)pyruvate + CO2 + NADPH in the cytoplasm. PrephenateNADP+ oxidoreductase(decarboxylating) (EC 1.3.1.13), encoded by KPNIH16_RS05445.
- ATP + H+ + Protein tyrosine ⇌ Protein Tyrosine Phosphate + ADP in the cytoplasm. ATP:[protein]-L-tyrosine O-phosphotransferase (receptor-type), encoded by WP_004141189.1 or WP_002906026.1 or WP_004152838.1 or WP_002917727.1 or WP_004150925.1 or WP_002888340.1.
- S-Adenosyl-L-methionine + Tyramine → N-methyltyraminium + S-Adenosyl-L-homocysteine + H+ in the cytoplasm. Catechol O-Methyltransferase (EC 2.1.1.6), encoded by KPNIH16_RS19905.
- H2O + O2 + Tyramine → (4-hydroxyphenyl)acetaldehyde + Hydrogen peroxide + Ammonium in the cytoplasm. Tyramine:Oxygen Oxidoreductase (Deaminating) (Flavin-Containing) (Cytosol) (EC 1.4.3.21, 1.4.3.4, 1.4.9.2, 1.4.99.4), encoded by KPNIH16_RS15680.

Genes: 1128950.3.4908.peg, KPNIH16_RS15070, WP_002904422.1, WP_004151164.1, WP_004151427.1, KPNIH16_RS07050, KPNIH16_RS0128630, WP_002901258.1, WP_004151585.1, KPNIH16_RS04060, KPNIH16_RS12565, KPNIH16_RS13990, KPNIH16_RS17045, WP_002886990.1, WP_002901714.1, WP_002896406.1, KPNIH16_RS20110, WP_002887467.1, WP_002887494.1, KPNIH16_RS20145, KPNIH16_RS20155, KPNIH16_RS20150, KPNIH16_RS20135, KPNIH16_RS06930, KPNIH16_RS20125, WP_002887492.1, KPNIH16_RS20140, WP_002887500.1, WP_002887498.1, 1128950.3.4543_10_23.peg, WP_002920140.1, WP_002891856.1, WP_002887487.1, KPNIH16_RS20130, KPNIH16_RS05445, WP_004141189.1, WP_002906026.1, WP_004152838.1, WP_002917727.1, WP_004150925.1, WP_002888340.1, KPNIH16_RS19905, KPNIH16_RS15680, 1128950.3.1755_21.peg, 1128950.3.2471_16.peg, 1128950.3.2475_21.peg, 1128950.3.2849_21.peg, 1128950.3.3016_21.peg, 1128950.3.3453_16.peg, 1128950.3.5289_20.peg, 1128950.3.5318_21.peg, 1128950.3.5319_21.peg, 1128950.3.623_21.peg, 1128950.3.785_21.peg, 1128950.3.803_21.peg